Vitamin B12 metabolism in Streptococcus infantis SK970
Subsystem of AGORA2 Streptococcus infantis SK970, a genome-scale metabolic model of Streptococcus infantis SK970, version 2.01. It holds 6 reactions.

1. Cobinamide adenyltransferase (CBIAT), EC 2.5.1.17
   ATP + Cobinamide + proton <=> Adenosyl cobinamide + triphosphate(5-)  (cytosol)

2. Adenosyl cobinamide kinase (ADOCBIK), EC 2.7.1.156
   Adenosyl cobinamide + ATP => Adenosyl cobinamide phosphate + ADP + proton  (cytosol)

3. Adenosyl cobinamide phosphate guanyltransferase (ACBIPGT), EC 2.7.1.156
   Adenosyl cobinamide phosphate + GTP + proton => Adenosine-GDP-cobinamide + Diphosphate  (cytosol)

4. Adenosylcobalamin 5-phosphate synthase (ADOCBLS), EC 3.1.3.73
   Adenosine-GDP-cobinamide + N1-(alpha-D-ribosyl)-5,6-dimethylbenzimidazole => Adenosylcobalamin + GMP + proton  (cytosol)

5. Oxygen Independent coproporphyrinogen-III oxidase (CPPPGO2), EC 1.3.99.22
   2 S-Adenosyl-L-methionine + Coproporphyrinogen III => 2 Carbon dioxide + 2 5-Deoxyadenosine + 2 L-methionine + Protoporphyrinogen IX  (cytosol)

6. alpha-ribazole 5-phosphate phosphatase (RZ5PP), EC 3.1.3.-
   N1-(5-Phospho-alpha-D-ribosyl)-5,6-dimethylbenzimidazole + Water => hydrogenphosphate + N1-(alpha-D-ribosyl)-5,6-dimethylbenzimidazole  (cytosol)